Cardiolipin Biosynthesis CL(18:0/22:5(7Z,10Z,13Z,16Z,19Z)/18:2(9Z,12Z)/18:0) (SMP0093818, PW094839)

Organism: Rattus norvegicus
Category: Metabolic

Summary
Cardiolipin (CL) is an important component of the inner mitochondrial membrane where it constitutes about 20% of the total lipid composition. It is essential for the optimal function of numerous enzymes that are involved in mitochondrial energy metabolism (Wikipedia). Cardiolipin biosynthesis occurs mainly in the mitochondria, but there also exists an alternative synthesis route for CDP-diacylglycerol that takes place in the endoplasmic reticulum. This second route may supplement this pathway. All membrane-localized enzymes are coloured dark green in the image. First, dihydroxyacetone phosphate (or glycerone phosphate) from glycolysis is used by the cytosolic enzyme glycerol-3-phosphate dehydrogenase [NAD(+)] to synthesize sn-glycerol 3-phosphate. Second, the mitochondrial outer membrane enzyme glycerol-3-phosphate acyltransferase esterifies an acyl-group to the sn-1 position of sn-glycerol 3-phosphate to form 1-acyl-sn-glycerol 3-phosphate (lysophosphatidic acid or LPA). Third, the enzyme 1-acyl-sn-glycerol-3-phosphate acyltransferase converts LPA into phosphatidic acid (PA or 1,2-diacyl-sn-glycerol 3-phosphate) by esterifying an acyl-group to the sn-2 position of the glycerol backbone. PA is then transferred to the inner mitochondrial membrane to continue cardiolipin synthesis. Fourth, magnesium-dependent phosphatidate cytidylyltransferase catalyzes the conversion of PA into CDP-diacylglycerol. Fifth, CDP-diacylglycerol--glycerol-3-phosphate 3-phosphatidyltransferase synthesizes phosphatidylglycerophosphate (PGP). Sixth, phosphatidylglycerophosphatase and protein-tyrosine phosphatase dephosphorylates PGP to form phosphatidylglycerol (PG). Last, cardiolipin synthase catalyzes the synthesis of cardiolipin by transferring a phosphatidyl group from a second CDP-diacylglycerol to PG. It requires a divalent metal cation cofactor.

Reactions and transport
1. NADH + Dihydroxyacetone phosphate + Hydrogen Ion => NAD + Glycerol 3-phosphate; catalysed by Glycerol-3-phosphate dehydrogenase [NAD(+)], cytoplasmic (Gpd1l)
2. Stearoyl-CoA + Glycerol 3-phosphate => Coenzyme A + LPA(18:0/0:0); catalysed by Glycerol-3-phosphate acyltransferase 2, mitochondrial (Gpat2)
3. Clupanodonoyl-CoA + LPA(18:0/0:0) => Coenzyme A + PA(18:0/22:5(7Z,10Z,13Z,16Z,19Z)); catalysed by 1-acylglycerol-3-phosphate O-acyltransferase 1
4. Transport: PA(18:0/22:5(7Z,10Z,13Z,16Z,19Z)) [Mitochondrial Outer Membrane] => PA(18:0/22:5(7Z,10Z,13Z,16Z,19Z)) [Mitochondrial Inner Membrane]
5. PA(18:0/22:5(7Z,10Z,13Z,16Z,19Z)) + Cytidine triphosphate => CDP-DG(18:0/22:5(7Z,10Z,13Z,16Z,19Z)) + Pyrophosphate; catalysed by Phosphatidate cytidylyltransferase (Cds2); EC 2.7.7.41
6. CDP-DG(18:0/22:5(7Z,10Z,13Z,16Z,19Z)) + Glycerol 3-phosphate => Cytidine monophosphate + PGP(18:0/22:5(7Z,10Z,13Z,16Z,19Z)); catalysed by CDP-diacylglycerol--glycerol-3-phosphate 3-phosphatidyltransferase (Pgs1); EC 2.7.8.5
7. Water + PGP(18:0/22:5(7Z,10Z,13Z,16Z,19Z)) => PG(18:0/22:5(7Z,10Z,13Z,16Z,19Z)) + Phosphate; catalysed by Phosphatidylglycerophosphatase and protein-tyrosine phosphatase 1 (Ptpmt1)
8. PG(18:0/22:5(7Z,10Z,13Z,16Z,19Z)) + CDP-DG(18:2(9Z,12Z)/18:0) => Cytidine monophosphate + CL(18:0/22:5(7Z,10Z,13Z,16Z,19Z)/18:2(9Z,12Z)/18:0); catalysed by Cardiolipin synthase (CMP-forming) (Crls1)

Linked pathways
Glycolysis via Dihydroxyacetone phosphate

Proteins
Phosphatidate cytidylyltransferase (Cds2, G3V8W2); Phosphatidylglycerophosphatase and protein-tyrosine phosphatase 1 (Ptpmt1, G3V7B6); CDP-diacylglycerol--glycerol-3-phosphate 3-phosphatidyltransferase (Pgs1, D4A5W8); Cardiolipin synthase (CMP-forming) (Crls1, Q5U2V5); Glycerol-3-phosphate dehydrogenase [NAD(+)] (Gpd1l, D3ZAP9); Glycerol-3-phosphate acyltransferase 2, mitochondrial (Gpat2, D3ZI76); 1-acylglycerol-3-phosphate O-acyltransferase 1

Metabolites
CDP-DG(18:0/22:5(7Z,10Z,13Z,16Z,19Z)); CDP-DG(18:2(9Z,12Z)/18:0); CL(18:0/22:5(7Z,10Z,13Z,16Z,19Z)/18:2(9Z,12Z)/18:0); Clupanodonoyl-CoA; Coenzyme A; Cytidine monophosphate; Cytidine triphosphate; Dihydroxyacetone phosphate; Glycerol 3-phosphate; Hydrogen Ion; LPA(18:0/0:0); NAD; NADH; PA(18:0/22:5(7Z,10Z,13Z,16Z,19Z)); PG(18:0/22:5(7Z,10Z,13Z,16Z,19Z)); PGP(18:0/22:5(7Z,10Z,13Z,16Z,19Z)); Phosphate; Pyrophosphate; Stearoyl-CoA; Water